One subsystem of genome5 (anttonalberdi/metadeep), a genome-scale metabolic model of an organism or community that the file does not name: 6 reactions and 6 genes.
The model file names no subsystems; reactions are grouped by the subsystem or pathway that their identifiers have in BiGG, VMH, KEGG or MetaCyc, so a group may be only a fragment of its pathway.

- UDP-N-acetyl-α-D-glucosamine + a (3R)-3-hydroxydodecanoyl-[acp] -> UDP-3-O-[(3R)-3-hydroxydodecanoyl]-N-acetyl-α-D-glucosamine + a soluble [acyl-carrier protein] in the cytosol. acyl-ACP--UDP-N-acetylglucosamine O-acyltransferase, encoded by NODE_19_length_172691_cov_13.064089_145.
- UDP-3-O-[(3R)-3-hydroxydodecanoyl]-N-acetyl-α-D-glucosamine + H2O -> UDP-3-O-[(3R)-3-hydroxydodecanoyl]-α-D-glucosamine + acetate in the cytosol. UDP-3-O-acyl-N-acetylglucosamine deacetylase, encoded by NODE_19_length_172691_cov_13.064089_144.
- a (3R)-3-hydroxytetradecanoyl-[acp] + UDP-3-O-[(3R)-3-hydroxydodecanoyl]-α-D-glucosamine -> UDP-2-N-[(3R)-3-hydroxytetradecanoyl]-3-O-[(3R)-3-hydroxydodecanoyl]-α-D-glucosamine + a soluble [acyl-carrier protein] + H+ in the cytosol. UDP-3-O-(3-hydroxymyristoyl)glucosamine N-acyltransferase, encoded by NODE_2_length_382724_cov_13.584793_100.
- UDP-2-N-[(3R)-3-hydroxytetradecanoyl]-3-O-[(3R)-3-hydroxydodecanoyl]-α-D-glucosamine + lipid X (Vibrio cholerae serogroup O1 El Tor) -> lipid A disaccharide (Vibrio cholerae serogroup O1 El Tor) + UDP + H+ in the cytosol. lipid-A-disaccharide synthase, encoded by NODE_23_length_161204_cov_13.972740_2.
- lipid A disaccharide (Vibrio cholerae serogroup O1 El Tor) + ATP -> lipid IVA (Vibrio cholerae serogroup O1 El Tor) + ADP + H+ in the cytosol. tetraacyldisaccharide 4'-kinase, encoded by NODE_5_length_343829_cov_14.104202_76.
- UDP-2-N-[(3R)-3-hydroxytetradecanoyl]-3-O-[(3R)-3-hydroxydodecanoyl]-α-D-glucosamine + H2O -> lipid X (Vibrio cholerae serogroup O1 El Tor) + UMP + 2 H+ in the cytosol. UDP-2,3-diacylglucosamine diphosphatase, encoded by NODE_5_length_343829_cov_14.104202_258.

Subsystem: lipid IVA biosynthesis (Vibrio cholerae serogroup O1 El Tor)